One subsystem of filtered-Reactions.tbl (DriesClose/Validation-PaRMMoSaHN), a genome-scale metabolic model of an organism or community that the file does not name: 3 reactions and 3 genes.

reaction | equation | compartment | EC | gene rule | PMID
(S)-Malate:NADP+ oxidoreductase(oxaloacetate-decarboxylating) | NADP + L-Malate -> CO2 + Pyruvate + NADPH | cytosol | 1.1.1.40 | KMAKEL_03275 | -
ATP:pyruvate,phosphate phosphotransferase | Pyruvate + ATP + Phosphate -> 2 H+ + AMP + PPi + Phosphoenolpyruvate | cytosol | 2.7.9.1 | KMAKEL_18195 | -
oxaloacetate carboxy-lyase (pyruvate-forming) | H+ + Oxaloacetate -> CO2 + Pyruvate | cytosol | 1.1.1.40 | KMAKEL_21530 or KMAKEL_03275 | -

Subsystem: C4 photosynthetic carbon assimilation cycle, NADP-ME type